# Cardiolipin Biosynthesis CL(16:1(9Z)/20:5(5Z,8Z,11Z,14Z,17Z)/20:3(11Z,14Z,17Z)/20:4(5Z,8Z,11Z,14Z)) (SMP0211271)

Organism: Homo sapiens
Category: Metabolite Pathway / Metabolic

## Reactions among these elements
1. Dihydroxyacetone phosphate + NADH => Glycerol 3-phosphate + NAD; enzyme: Glycerol-3-phosphate dehydrogenase [NAD(+)], cytoplasmic (GPD1)
2. CDP-DG(16:1(9Z)/20:5(5Z,8Z,11Z,14Z,17Z)) + Glycerol 3-phosphate => PGP(16:1(9Z)/20:5(5Z,8Z,11Z,14Z,17Z)) + Cytidine monophosphate; enzyme: CDP-diacylglycerol--glycerol-3-phosphate 3-phosphatidyltransferase, mitochondrial
3. LysoPA(16:1(9Z)/0:0) + Eicosapentaenoyl-CoA => Coenzyme A + PA(16:1(9Z)/20:5(5Z,8Z,11Z,14Z,17Z)); enzyme: 1-Acyl-sn-glycerol-3-phosphate acyltransferase epsilon

## Proteins
Glycerol-3-phosphate dehydrogenase [NAD(+)], cytoplasmic (GPD1, P21695); 1-Acyl-sn-glycerol-3-phosphate acyltransferase epsilon (AGPAT5, Q9NUQ2); Phosphatidate cytidylyltransferase 2 (CDS2, O95674); CDP-diacylglycerol--glycerol-3-phosphate 3-phosphatidyltransferase, mitochondrial (PGS1, Q32NB8); Phosphatidylglycerophosphatase and protein-tyrosine phosphatase 1 (PTPMT1, Q8WUK0); Cardiolipin synthase (CRLS1, Q9UJA2); Glycerol-3-phosphate acyltransferase

## Genes in the diagram
GPAM

## Metabolites
CDP-DG(16:1(9Z)/20:5(5Z,8Z,11Z,14Z,17Z)); Coenzyme A; Cytidine monophosphate; Cytidine triphosphate; Dihydroxyacetone phosphate; Eicosapentaenoyl-CoA; Glycerol 3-phosphate; Hydrogen Ion; LysoPA(16:1(9Z)/0:0); NAD; NADH; PA(16:1(9Z)/20:5(5Z,8Z,11Z,14Z,17Z)); PG(16:0/16:0); PGP(16:1(9Z)/20:5(5Z,8Z,11Z,14Z,17Z)); Phosphate; Pyrophosphate; Water

## Summary
Cardiolipin (CL) is an important component of the inner mitochondrial membrane where it constitutes about 20% of the total lipid composition. It is essential for the optimal function of numerous enzymes that are involved in mitochondrial energy metabolism (Wikipedia). Cardiolipin biosynthesis occurs mainly in the mitochondria, but there also exists an alternative synthesis route for CDP-diacylglycerol that takes place in the endoplasmic reticulum. This second route may supplement this pathway. All membrane-localized enzymes are coloured dark green in the image. First, dihydroxyacetone phosphate (or glycerone phosphate) from glycolysis is used by the cytosolic enzyme glycerol-3-phosphate dehydrogenase [NAD(+)] to synthesize sn-glycerol 3-phosphate. Second, the mitochondrial outer membrane enzyme glycerol-3-phosphate acyltransferase esterifies an acyl-group to the sn-1 position of sn-glycerol 3-phosphate to form 1-acyl-sn-glycerol 3-phosphate (lysophosphatidic acid or LPA). Third, the enzyme 1-acyl-sn-glycerol-3-phosphate acyltransferase converts LPA into phosphatidic acid (PA or 1,2-diacyl-sn-glycerol 3-phosphate) by esterifying an acyl-group to the sn-2 position of the glycerol backbone. PA is then transferred to the inner mitochondrial membrane to continue cardiolipin synthesis. Fourth, magnesium-dependent phosphatidate cytidylyltransferase catalyzes the conversion of PA into CDP-diacylglycerol. Fifth, CDP-diacylglycerol--glycerol-3-phosphate 3-phosphatidyltransferase synthesizes phosphatidylglycerophosphate (PGP). Sixth, phosphatidylglycerophosphatase and protein-tyrosine phosphatase dephosphorylates PGP to form phosphatidylglycerol (PG). Last, cardiolipin synthase catalyzes the synthesis of cardiolipin by transferring a phosphatidyl group from a second CDP-diacylglycerol to PG. It requires a divalent metal cation cofactor.

## References
PMID 16678169, PMID 21173190, PMID 22409430, PMID 18238778, PMID 24549054, PMID 7772607, PMID 14702039, PMID 17974005